529507.6 (emmamglass/ProbioticsAndWomensHealth): Fatty acid biosynthesis
Organism: Proteus mirabilis HI4320
43 reactions and 28 genes.
The model file names no subsystems; reactions are grouped by the subsystem or pathway that their identifiers have in BiGG, VMH, KEGG or MetaCyc, so a group may be only a fragment of its pathway.
Identifiers like pmr:PMI1383 are KEGG genes, often of other species, which seem to stand in for this genome's matching genes.

1. C-acyltransferase(decarboxylating, oxoacyl- and enoyl-reducing) (rxn31275_c), EC 1.3.1.9, 2.3.1.86
   Myristoyl-ACP + NAD <=> (2E)-Tetradecenoyl-[acp] + NADH + 2 H+  (cytosol)
   Genes: pmr:PMI1383 or spyo:STAB901_07235

2. C-acyltransferase(decarboxylating, oxoacyl- and enoyl-reducing and (rxn30116_c), EC 1.3.1.10, 2.3.1.85
   NADP + Myristoyl-ACP <=> NADPH + 2 H+ + (2E)-Tetradecenoyl-[acp]  (cytosol)
   Genes: pmr:PMI1383

3. Fatty-Acid Synthase (rxn31326_c), EC 2.3.1.85, 2.3.1.86, 4.2.1.59
   HMA <=> H2O + (2E)-Tetradecenoyl-[acp]  (cytosol)
   Genes: pmr:PMI2274 or pmr:PMI0782 or sfw:WN53_21330

4. ACCOACr (rxn38011_c), EC 6.4.1.2
   ATP + Acetyl-CoA + H2CO3 => ADP + Malonyl-CoA + Phosphate + H+  (cytosol)
   Genes: pmr:PMI1787 or pmr:PMI3628 or pmr:PMI3559 or pmr:PMI1252 or pmr:PMI3627 or pmr:PMI2269

5. FabD (rxn30156_c), EC 2.3.1.39, 2.3.1.85, 2.3.1.86
   H+ + Malonyl-CoA + ACP <=> CoA + Malonyl-acyl-carrierprotein-  (cytosol)
   Genes: pmr:PMI2902 or pmr:PMI0860

6. 3-oxo-hexanoyl-[acyl-carrier protein] synthase (rxn38482_c), EC 2.3.1.179, 2.3.1.180, 2.3.1.41
   Malonyl-acyl-carrierprotein- + Butyryl-ACP <=> 3-Oxohexanoyl-[acp] + ACP + CO2  (cytosol)
   Genes: btm:MC28_F190 or salu:DC74_5495 or pmr:PMI1795 or pmr:PMI0863 or pmr:PMI0754 or suls:Sdiek1_2722

7. 3-Hydroxyhexanoyl-[Acyl-Carrier Protein] Reductase (rxn38484_c), EC 1.1.1.100, 2.3.1.85, 2.3.1.86
   D-3-Hydroxyhexanoyl-[acp] + NADP <=> NADPH + 3-Oxohexanoyl-[acp]  (cytosol)
   Genes: pmr:PMI3202 or pjd:Pjdr2_1386 or pmr:PMI2912 or pmr:PMI0861

8. 3-oxoacyl-[acyl-carrier-protein] synthase (rxn31276_c), EC 2.3.1.179, 2.3.1.180, 2.3.1.41
   Myristoyl-ACP + Malonyl-acyl-carrierprotein- <=> 3-oxohexadecanoyl-acp + CO2 + ACP  (cytosol)
   Genes: btm:MC28_F190 or salu:DC74_5495 or pmr:PMI1795 or pmr:PMI0863 or pmr:PMI0754 or suls:Sdiek1_2722

9. (3R)-3-Hydroxypalmitoyl-[acyl-carrier-protein]:NADP+ oxidoreductase (rxn31257_c), EC 1.1.1.100, 2.3.1.85, 2.3.1.86
   R-3-hydroxypalmitoyl-acyl-carrierprotein- + NADP + 2 H+ <=> NADPH + 3-oxohexadecanoyl-acp  (cytosol)
   Genes: pmr:PMI3202 or pjd:Pjdr2_1386 or pmr:PMI2912 or pmr:PMI0861

10. 3-oxo-decanoyl-[acyl-carrier protein] synthase (rxn38486_c), EC 2.3.1.179, 2.3.1.180, 2.3.1.41
   Octanoyl-ACP + Malonyl-acyl-carrierprotein- <=> 3-oxodecanoyl-acp + CO2 + ACP  (cytosol)
   Genes: btm:MC28_F190 or salu:DC74_5495 or pmr:PMI1795 or pmr:PMI0863 or pmr:PMI0754 or suls:Sdiek1_2722

11. (3R)-3-Hydroxydecanoyl-[acyl-carrier-protein]:NADP+ oxidoreductase (rxn31255_c), EC 1.1.1.100, 2.3.1.85, 2.3.1.86
   (R)-3-Hydroxydecanoyl-[acyl-carrier protein] + NADP <=> NADPH + H+ + 3-oxodecanoyl-acp  (cytosol)
   Genes: pmr:PMI3202 or pjd:Pjdr2_1386 or pmr:PMI2912 or pmr:PMI0861

12. Beta-Ketoacyl-Acp Synthetase (rxn38490_c), EC 2.3.1.179, 2.3.1.180, 2.3.1.41
   Dodecanoyl-ACP + Malonyl-acyl-carrierprotein- <=> 3-oxotetradecanoyl-acp + CO2 + ACP  (cytosol)
   Genes: btm:MC28_F190 or salu:DC74_5495 or pmr:PMI1795 or pmr:PMI0863 or pmr:PMI0754 or suls:Sdiek1_2722

13. 3-Oxo-Meristoyl-[Acyl-Carrier Protein] Reductase (rxn38492_c), EC 1.1.1.100, 2.3.1.85, 2.3.1.86
   HMA + NADP <=> NADPH + 3-oxotetradecanoyl-acp  (cytosol)
   Genes: pmr:PMI3202 or pjd:Pjdr2_1386 or pmr:PMI2912 or pmr:PMI0861

14. 3-oxo-octanoyl-[acyl-carrier protein] synthase (rxn38485_c), EC 2.3.1.179, 2.3.1.180, 2.3.1.41
   H+ + Hexanoyl-ACP + Malonyl-acyl-carrierprotein- <=> 3-oxooctanoyl-acp + CO2 + ACP  (cytosol)
   Genes: btm:MC28_F190 or salu:DC74_5495 or pmr:PMI1795 or pmr:PMI0863 or pmr:PMI0754 or suls:Sdiek1_2722

15. (3R)-3-Hydroxyoctanoyl-[acyl-carrier-protein]:NADP+ oxidoreductase (rxn31256_c), EC 1.1.1.100, 2.3.1.85, 2.3.1.86
   (R)-3-Hydroxyoctanoyl-[acyl-carrier protein] + NADP <=> NADPH + H+ + 3-oxooctanoyl-acp  (cytosol)
   Genes: pmr:PMI3202 or pjd:Pjdr2_1386 or pmr:PMI2912 or pmr:PMI0861

16. Acetoacetyl-[Acyl-Carrier Protein] Synthase (rxn37965_c), EC 2.3.1.179, 2.3.1.180, 2.3.1.41
   Acetyl-ACP + Malonyl-acyl-carrierprotein- <=> Acetoacetyl-ACP + CO2 + ACP  (cytosol)
   Genes: btm:MC28_F190 or salu:DC74_5495 or pmr:PMI1795 or pmr:PMI0863 or pmr:PMI0754 or suls:Sdiek1_2722

17. (3R)-3-Hydroxybutanoyl-[acyl-carrier protein]:NADP+ oxidoreductase (rxn31254_c), EC 1.1.1.100, 2.3.1.85, 2.3.1.86
   (R)-3-Hydroxybutanoyl-[acyl-carrier protein] + NADP <=> NADPH + Acetoacetyl-ACP  (cytosol)
   Genes: pmr:PMI3202 or pjd:Pjdr2_1386 or pmr:PMI2912 or pmr:PMI0861

18. 3-oxo-dodecanoyl-[acyl-carrier protein] synthase (rxn38487_c), EC 2.3.1.179, 2.3.1.180, 2.3.1.41
   Decanoyl-ACP + Malonyl-acyl-carrierprotein- <=> 3-oxododecanoyl-acp + CO2 + ACP  (cytosol)
   Genes: btm:MC28_F190 or salu:DC74_5495 or pmr:PMI1795 or pmr:PMI0863 or pmr:PMI0754 or suls:Sdiek1_2722

19. 3-Oxo-Dodecanoyl-[Acyl-Carrier Protein] Reductase (rxn38489_c), EC 1.1.1.100, 2.3.1.85, 2.3.1.86
   D-3-Hydroxydodecanoyl-[acp] + NADP <=> NADPH + 3-oxododecanoyl-acp  (cytosol)
   Genes: pmr:PMI3202 or pjd:Pjdr2_1386 or pmr:PMI2912 or pmr:PMI0861

20. 3-Oxoacyl-[Acyl-Carrier-Protein] Synthase Homolog (rxn30096_c), EC 2.3.1.-, 2.3.1.179, 2.3.1.41
   H+ + hexadecanoyl-acp + Malonyl-acyl-carrierprotein- <=> 3-Oxostearoyl-[acp] + CO2 + ACP  (cytosol)
   Genes: btm:MC28_F190 or salu:DC74_5495 or pmr:PMI1795 or pmr:PMI0863 or pmr:PMI0754 or suls:Sdiek1_2722

21. Fatty-Acyl-Acp Hydrolase (N-C8:0) (rxn34727_c), EC 3.1.2.-, 3.1.2.14
   H2O + Octanoyl-ACP <=> octanoate + H+ + ACP  (cytosol)
   Genes: bfm:BP422_17875

22. Fatty-Acyl-Acp Hydrolase (N-C10:0) (rxn34719_c), EC 3.1.2.-, 3.1.2.14
   H2O + Decanoyl-ACP <=> Decanoate + H+ + ACP  (cytosol)
   Genes: bfm:BP422_17875

23. 3.1.2.21-RXN (rxn37968_c), EC 3.1.2.14
   H2O + Dodecanoyl-ACP <=> ddca + H+ + ACP  (cytosol)
   Genes: bfm:BP422_17875

24. Fatty-Acid Synthase (rxn31323_c), EC 2.3.1.85, 2.3.1.86, 4.2.1.58
   (R)-3-Hydroxyoctanoyl-[acyl-carrier protein] <=> H2O + (2E)-Octenoyl-[acp]  (cytosol)
   Genes: pmr:PMI2274 or pmr:PMI0782 or sfw:WN53_21330

25. Enoyl-[Acyl-Carrier-Protein] Reductase (Nadph) (N-C8:0) (rxn34718_c), EC 1.3.1.10, 1.3.1.39, 2.3.1.85
   (2E)-Octenoyl-[acp] + NADPH + H+ <=> Octanoyl-ACP + NADP  (cytosol)
   Genes: pmr:PMI1383

26. Trans Oct-2-Enoyl-[Acp] Reductase (rxn25746_c), EC 1.3.1.9, 2.3.1.86
   NAD + Octanoyl-ACP <=> NADH + H+ + (2E)-Octenoyl-[acp]  (cytosol)
   Genes: pmr:PMI1383 or spyo:STAB901_07235

27. Fatty-Acid Synthase (rxn31322_c), EC 2.3.1.85, 2.3.1.86, 4.2.1.58
   D-3-Hydroxyhexanoyl-[acp] <=> H2O + (2E)-Hexenoyl-[acp]  (cytosol)
   Genes: pmr:PMI2274 or pmr:PMI0782 or sfw:WN53_21330

28. Enoyl-[Acyl-Carrier-Protein] Reductase (Nadph) (N-C6:0) (rxn34717_c), EC 1.3.1.10, 1.3.1.39, 2.3.1.85
   (2E)-Hexenoyl-[acp] + NADPH + H+ <=> Hexanoyl-ACP + NADP  (cytosol)
   Genes: pmr:PMI1383

29. Trans Hex-2-Enoyl-[Acp]-Reductase (rxn25745_c), EC 1.3.1.9, 2.3.1.86
   NAD + Hexanoyl-ACP <=> NADH + H+ + (2E)-Hexenoyl-[acp]  (cytosol)
   Genes: pmr:PMI1383 or spyo:STAB901_07235

30. Fatty-Acid Synthase (rxn31324_c), EC 2.3.1.85, 2.3.1.86, 4.2.1.58
   (R)-3-Hydroxydecanoyl-[acyl-carrier protein] <=> H2O + H+ + (2E)-Decenoyl-[acp]  (cytosol)
   Genes: pmr:PMI2274 or pmr:PMI0782 or sfw:WN53_21330

31. 2enoyl-acp reductase (c10:0) (rxn31272_c), EC 1.3.1.9, 2.3.1.86
   Decanoyl-ACP + NAD <=> (2E)-Decenoyl-[acp] + NADH + 2 H+  (cytosol)
   Genes: pmr:PMI1383 or spyo:STAB901_07235

32. Enoyl-[Acyl-Carrier-Protein] Reductase (Nadph) (N-C10:0) (rxn34709_c), EC 1.3.1.10, 2.3.1.85
   NADPH + 2 H+ + (2E)-Decenoyl-[acp] <=> NADP + Decanoyl-ACP  (cytosol)
   Genes: pmr:PMI1383

33. decenoyl-[acyl-carrier-protein] delta2-trans-delta3-cis-isomerase (rxn07455_c), EC 5.3.3.14
   (2E)-Decenoyl-[acp] <=> cis-3-Decenoyl-[acyl-carrier protein]  (cytosol)
   Genes: pmr:PMI0782

34. Crotonoyl-[Acyl-Carrier-Protein] Hydratase (rxn31321_c), EC 4.2.1.58
   (R)-3-Hydroxybutanoyl-[acyl-carrier protein] <=> H2O + But-2-enoyl-[acyl-carrier protein]  (cytosol)
   Genes: pmr:PMI2274 or pmr:PMI0782 or sfw:WN53_21330

35. 2enoyl-acp reductase (c4:0) (rxn31253_c), EC 1.3.1.9, 2.3.1.86
   Butyryl-ACP + NAD <=> But-2-enoyl-[acyl-carrier protein] + NADH + 2 H+  (cytosol)
   Genes: pmr:PMI1383 or spyo:STAB901_07235

36. Enoyl-[Acyl-Carrier-Protein] Reductase (Nadph) (N-C4:0) (rxn34716_c), EC 1.3.1.10
   NADPH + 2 H+ + But-2-enoyl-[acyl-carrier protein] <=> NADP + Butyryl-ACP  (cytosol)
   Genes: pmr:PMI1383

37. Fatty-Acid Synthase (rxn31325_c), EC 2.3.1.85, 2.3.1.86, 4.2.1.58
   D-3-Hydroxydodecanoyl-[acp] <=> H2O + (2E)-Dodecenoyl-[acp]  (cytosol)
   Genes: pmr:PMI2274 or pmr:PMI0782 or sfw:WN53_21330

38. Trans Dodec-2-Enoyl-[Acp] Reductase (rxn25749_c), EC 1.3.1.9, 2.3.1.86
   Dodecanoyl-ACP + NAD <=> (2E)-Dodecenoyl-[acp] + NADH + 2 H+  (cytosol)
   Genes: pmr:PMI1383 or spyo:STAB901_07235

39. Enoyl-[Acyl-Carrier-Protein] Reductase (Nadph) (N-C12:0) (rxn34710_c), EC 1.3.1.10, 1.3.1.39, 2.3.1.85
   NADPH + 2 H+ + (2E)-Dodecenoyl-[acp] <=> NADP + Dodecanoyl-ACP  (cytosol)
   Genes: pmr:PMI1383

40. Fatty-Acid Synthase (rxn31327_c), EC 2.3.1.85, 2.3.1.86, 4.2.1.61
   2 H+ + R-3-hydroxypalmitoyl-acyl-carrierprotein- <=> H2O + (2E)-Hexadecenoyl-[acp]  (cytosol)
   Genes: pmr:PMI2274 or pmr:PMI0782 or sfw:WN53_21330

41. Hexadecanoyl-[Acyl-Carrier Protein:Malonyl-Coa (rxn31887_c), EC 1.3.1.10, 2.3.1.85
   (2E)-Hexadecenoyl-[acp] + NADPH + H+ <=> hexadecanoyl-acp + NADP  (cytosol)
   Genes: pmr:PMI1383

42. 2enoyl-acp reductase (c16:0) (rxn31277_c), EC 1.3.1.9, 2.3.1.86
   NAD + hexadecanoyl-acp <=> NADH + H+ + (2E)-Hexadecenoyl-[acp]  (cytosol)
   Genes: pmr:PMI1383 or spyo:STAB901_07235

43. Acyl-Coenzyme A Ligase (rxn37337_c), EC 6.2.1.3
   ATP + CoA + Palmitate => PPi + AMP + H+ + Palmitoyl-CoA  (cytosol)
   Genes: pmr:PMI2081 or pmr:PMI1166 or bgm:CAL15_20670 or tjr:TherJR_2695

Genes: pmr:PMI1383, spyo:STAB901_07235, pmr:PMI1787, pmr:PMI3628, pmr:PMI3559, pmr:PMI1252, pmr:PMI3627, pmr:PMI2269, btm:MC28_F190, salu:DC74_5495, pmr:PMI1795, pmr:PMI0863, pmr:PMI0754, suls:Sdiek1_2722, pmr:PMI3202, pjd:Pjdr2_1386, pmr:PMI2912, pmr:PMI0861, pmr:PMI2274, pmr:PMI0782, sfw:WN53_21330, pmr:PMI2081, pmr:PMI1166, bgm:CAL15_20670, tjr:TherJR_2695, bfm:BP422_17875, pmr:PMI2902, pmr:PMI0860